A KEGG organism pathway
Organism: Methanobacterium sp. ACI-7 (Prokaryotes > Archaea > Methanobacteriota > Methanobacterium)
Projected from a reference pathway through KEGG orthologs, so not all of it need apply to this organism.
Only part of this genome's gene assignments is listed here.

## Reactions
D-Glyceraldehyde 3-phosphate <=> Glycerone phosphate (R01015, EC 5.3.1.1). Catalysed by triosephosphate isomerase (TIM): tpiA (ACBM69_01520).

This pathway is Fructose and mannose metabolism - Methanobacterium sp. ACI-7.
KEGG pathway meac00051
Class: Metabolism > Carbohydrate metabolism
